Sulfur metabolism in an organism or community that the file does not name
Subsystem of 1496.6005.PATRIC.KEGGprot.bhi (csbl/cdifficile_diet_interactions), a genome-scale metabolic model of an organism or community that the file does not name. It holds 5 reactions and 7 genes.
The model file names no subsystems; reactions are grouped by the subsystem or pathway that their identifiers have in BiGG, VMH, KEGG or MetaCyc, so a group may be only a fragment of its pathway.
The model names genes by KEGG entries, such as vfi:VF_A0081. These are probably homologs, not this organism's own genes.

- Methyl sulfide + H2O + mql7 ⇌ DMSO + Menaquinol in the cytosol. dimethyl sulfide:menaquinone oxidoreductase (EC 1.8.5.3), encoded by vfi:VF_A0081 or loki:Lokiarch_16140.
- H2O + 3-phosphoadenylylsulfate → Phosphate + APS in the cytosol. 3'-Phospho-5'-Adenylyl Sulfate 3'-Phosphohydrolase (EC 3.1.3.7), encoded by pdf:CD630DERM_13110 or oho:Oweho_1258.
- 3-phosphoadenylylsulfate + trdrd ⇌ Adenosine 3-5-bisphosphate + H+ + Sulfite + trdox in the cytosol. Phosphoadenylyl-Sulfate Reductase (Thioredoxin) (EC 1.8.4.8), encoded by mif:Metin_0436.
- Alkanesulfonate + O2 + FMNH2 ⇌ H2O + FMN + Sulfite + RCHO in the cytosol. alkanesulfonate, reduced-FMN:oxygen oxidoreductase (EC 1.14.14.5), encoded by pam:PANA_1376.
- HCN + H2S2O3 ⇌ Thiocyanate + H+ + Sulfite in the cytosol. thiosulfate:cyanide sulfurtranserase (EC 2.8.1.1), encoded by cdf:CD630_15350.

Genes: vfi:VF_A0081, loki:Lokiarch_16140, pdf:CD630DERM_13110, oho:Oweho_1258, mif:Metin_0436, pam:PANA_1376, cdf:CD630_15350